Limonene and pinene degradation in Rubrivivax gelatinosus (strain NBRC 100245 / IL144)
Subsystem of Path2Models BMID000000141363, a genome-scale metabolic model of Rubrivivax gelatinosus (strain NBRC 100245 / IL144). It holds 3 reactions and 3 genes.
The model assigns no subsystems; reactions are grouped by the KEGG pathway of their KEGG reaction, so a group may be only a fragment of its pathway. Arrows are two-way because the pipeline did not curate directions.

1. Aldehyde:NAD+ oxidoreductase (MNXR4546_i), EC 1.2.1.3
   H2O + perillyl aldehyde + NAD(+) <=> 2 H(+) + NADH(2-) + perillate  (intracellular)
   Genes: RGE_35630
   KEGG R06366

2. trans-2-Methyl-5-isopropylhexa-2,5-dienoyl-CoA hydro-lyase (MNXR4971_i), EC 4.2.1.17
   3-Hydroxy-2,6-dimethyl-5-methylene-heptanoyl-CoA <=> trans-2-Methyl-5-isopropylhexa-2,5-dienoyl-CoA + H2O  (intracellular)
   Genes: RGE_41620 or RGE_45350
   KEGG R06412

3. cis-2-Methyl-5-isopropylhexa-2,5-dienoyl-CoA hydro-lyase (MNXR1023_i), EC 4.2.1.17
   3-Hydroxy-2,6-dimethyl-5-methylene-heptanoyl-CoA <=> cis-2-Methyl-5-isopropylhexa-2,5-dienoyl-CoA + H2O  (intracellular)
   Genes: RGE_41620 or RGE_45350
   KEGG R06411